Pathway: Lipoic acid metabolism - Methanococcus maripaludis S2
KEGG pathway mmp00785
Organism: Methanococcus maripaludis S2 (Prokaryotes > Archaea > Methanobacteriota > Methanococcus)
Derived from the reference map by orthology, which does not show that the pathway is active here.
Class: Metabolism > Metabolism of cofactors and vitamins

Reactions:
  Enzyme N6-(dihydrolipoyl)lysine <=> Enzyme N6-(lipoyl)lysine. Enzyme N6-(dihydrolipoyl)lysine + NAD+ <=> Enzyme N6-(lipoyl)lysine + NADH + H+ (R07618, EC 1.8.1.4). Catalysed by dihydrolipoyl dehydrogenase: MMP1332.
  Dihydrolipoylprotein <=> Lipoylprotein. Dihydrolipoylprotein + NAD+ <=> Lipoylprotein + NADH + H+ (R03815, EC 1.8.1.4). Catalysed by dihydrolipoyl dehydrogenase: MMP1332.

Modules complete in this genome:
  Pyruvate oxidation, pyruvate => acetyl-CoA (M00307)
